Pathway: Nucleotide metabolism - Rhodopseudomonas sp. P2A-2r
KEGG pathway rhor01232
Organism: Rhodopseudomonas sp. P2A-2r (Prokaryotes > Bacteria > Alphaproteobacteria > Rhodopseudomonas)
Genes are placed on KEGG's reference pathway by orthology. The organism may not use every step.
Only part of this genome's gene assignments is listed here.
Class: Pathway map

Guanine ribonucleotide biosynthesis, IMP => GDP,GTP (module M00050, complete in this genome):
(1) IMP => Xanthosine 5'-phosphate. IMP + NAD+ + H2O <=> Xanthosine 5'-phosphate + NADH + H+ (R01130, EC 1.1.1.205). Catalysed by IMP dehydrogenase: guaB (ONR75_20655).
(2) Xanthosine 5'-phosphate => GMP. ATP + Xanthosine 5'-phosphate + Ammonia <=> AMP + Diphosphate + GMP (R01230, EC 6.3.5.2). Catalysed by GMP synthase (glutamine-hydrolysing): ONR75_01885, guaA (ONR75_20615). Alternatively: ATP + Xanthosine 5'-phosphate + L-Glutamine + H2O <=> AMP + Diphosphate + GMP + L-Glutamate (R01231, EC 6.3.5.2). Catalysed by GMP synthase (glutamine-hydrolysing): ONR75_01885, guaA.
(3) GMP <=> GDP. ATP + GMP <=> ADP + GDP (R00332, EC 2.7.4.8). Catalysed by guanylate kinase: gmk (ONR75_20260).
(4) GDP <=> GTP. ATP + GDP <=> ADP + GTP (R00330, EC 2.7.4.6). Catalysed by nucleoside-diphosphate kinase: ndk (ONR75_20135).

Pyrimidine ribonucleotide biosynthesis, UMP => UDP/UTP,CDP/CTP (module M00052, complete in this genome):
(1) UMP <=> UDP. ATP + UMP <=> ADP + UDP (R00158, EC 2.7.4.22). Catalysed by uridylate kinase: pyrH (ONR75_19760).
(2) UDP <=> UTP. ATP + UDP <=> ADP + UTP (R00156, EC 2.7.4.6). Catalysed by nucleoside-diphosphate kinase: ndk.
(3) UTP => CTP. ATP + UTP + Ammonia <=> ADP + Orthophosphate + CTP (R00571, EC 6.3.4.2). Catalysed by CTP synthase: ONR75_19510. Alternatively: ATP + UTP + L-Glutamine + H2O <=> ADP + Orthophosphate + CTP + L-Glutamate (R00573, EC 6.3.4.2). Catalysed by CTP synthase: ONR75_19510.
(4) CTP <=> CDP. ATP + CDP <=> ADP + CTP (R00570, EC 2.7.4.6). Catalysed by nucleoside-diphosphate kinase: ndk.

Adenine ribonucleotide biosynthesis, IMP => ADP,ATP (module M00049, complete in this genome):
(1) IMP => N6-(1,2-Dicarboxyethyl)-AMP. GTP + IMP + L-Aspartate <=> GDP + Orthophosphate + N6-(1,2-Dicarboxyethyl)-AMP (R01135, EC 6.3.4.4). Catalysed by adenylosuccinate synthase: ONR75_25660.
(2) N6-(1,2-Dicarboxyethyl)-AMP => AMP. N6-(1,2-Dicarboxyethyl)-AMP <=> Fumarate + AMP (R01083, EC 4.3.2.2). Catalysed by adenylosuccinate lyase: purB (ONR75_12890).
(3) AMP <=> ADP. ATP + AMP <=> 2 ADP (R00127, EC 2.7.4.3). Catalysed by adenylate kinase: ONR75_14270.
(4) ADP <=> ATP. ATP + NDP <=> ADP + Nucleoside triphosphate (R00331, EC 2.7.4.6). Catalysed by nucleoside-diphosphate kinase: ndk.

Pyrimidine deoxyribonucleotide biosynthesis, UDP => dTTP (module M00938, partly present):
(1) UDP <=> dUDP. Reaction R02018.
(2) dUDP <=> dUTP. ATP + dUDP <=> ADP + dUTP (R02331, EC 2.7.4.6). Catalysed by nucleoside-diphosphate kinase: ndk.
(3) dUTP => dUMP. dUTP + H2O <=> dUMP + Diphosphate (R02100, EC 3.6.1.23). Catalysed by dUTP diphosphatase: dut (ONR75_00720).
(4) dUMP => dTMP. dUMP + 5,10-Methylenetetrahydrofolate <=> Dihydrofolate + dTMP (R02101, EC 2.1.1.45). Catalysed by thymidylate synthase: ONR75_24435.
(5) dTMP => dTDP. ATP + dTMP <=> ADP + dTDP (R02094, EC 2.7.4.9). Catalysed by dTMP kinase: tmk (ONR75_17695).
(6) dTDP <=> dTTP. ATP + dTDP <=> ADP + dTTP (R02093, EC 2.7.4.6). Catalysed by nucleoside-diphosphate kinase: ndk.

Deoxyribonucleotide biosynthesis, ADP/GDP/CDP/UDP => dATP/dGTP/dCTP/dUTP (module M00053, partly present):
(1) ADP => dADP. Reaction R02017.
(2) dADP <=> dATP. ATP + dADP <=> ADP + dATP (R01137, EC 2.7.4.6). Catalysed by nucleoside-diphosphate kinase: ndk.
(3) New starting compound: GDP => dGDP. Reaction R02019.
(4) dGDP <=> dGTP. ATP + dGDP <=> ADP + dGTP (R01857, EC 2.7.4.6). Catalysed by nucleoside-diphosphate kinase: ndk.
(5) New starting compound: CDP => dCDP. Reaction R02024.
(6) dCDP <=> dCTP. ATP + dCDP <=> ADP + dCTP (R02326, EC 2.7.4.6). Catalysed by nucleoside-diphosphate kinase: ndk.
(7) New starting compound: UDP <=> dUDP. Reaction R02018.
(8) dUDP <=> dUTP. Reaction R02331 (ndk), as in step 2 of module M00938.

Adenine ribonucleotide degradation, AMP => Urate (module M00958, partly present):
(1) AMP => IMP. Reaction R00181.
(2) IMP => Inosine. IMP + H2O <=> Inosine + Orthophosphate (R01126, EC 3.1.3.5). Catalysed by 5'-nucleotidase: ONR75_08275; 5'/3'-nucleotidase: surE (ONR75_19235).
(3) From the substrate of step 1: AMP => Adenosine. AMP + H2O <=> Adenosine + Orthophosphate (R00183, EC 3.1.3.5). Catalysed by 5'-nucleotidase: ONR75_08275; 5'/3'-nucleotidase: surE.
(4) Adenosine => Inosine. Adenosine + H2O <=> Inosine + Ammonia (R01560, EC 3.5.4.4). Catalysed by purine-nucleoside/S-methyl-5'-thioadenosine phosphorylase / adenosine deaminase: pgeF (ONR75_26100).
(5) Inosine <=> Hypoxanthine. Inosine + Orthophosphate <=> Hypoxanthine + alpha-D-Ribose 1-phosphate (R01863, EC 2.4.2.1). Catalysed by purine-nucleoside/S-methyl-5'-thioadenosine phosphorylase / adenosine deaminase: pgeF.
(6) Hypoxanthine => Xanthine. Reaction R01768 or R01769.
(7) Xanthine => Urate. Reaction R02103 or R02107.

Guanine ribonucleotide degradation, GMP => Urate (module M00959, partly present):
(1) GMP => Guanosine. GMP + H2O <=> Guanosine + Orthophosphate (R01227, EC 3.1.3.5). Catalysed by 5'-nucleotidase: ONR75_08275; 5'/3'-nucleotidase: surE.
(2) Guanosine <=> Guanine. Guanosine + Orthophosphate <=> Guanine + alpha-D-Ribose 1-phosphate (R02147, EC 2.4.2.1). Catalysed by purine-nucleoside/S-methyl-5'-thioadenosine phosphorylase / adenosine deaminase: pgeF.
(3) Guanine => Xanthine. Reaction R01676.
(4) Xanthine => Urate. Reaction R02103 or R02107.

Further reactions:
Adenine <=> AMP. AMP + Diphosphate <=> Adenine + 5-Phospho-alpha-D-ribose 1-diphosphate (R00190, EC 2.4.2.7). Catalysed by adenine phosphoribosyltransferase: ONR75_29385.
dGTP => Deoxyguanosine. dGTP + H2O <=> Deoxyguanosine + Triphosphate (R01856, EC 3.1.5.1). Catalysed by dGTPase: ONR75_19295.
dGMP => Deoxyguanosine. dGMP + H2O <=> Deoxyguanosine + Orthophosphate (R01968, EC 3.1.3.5, 3.1.3.89). Catalysed by 5'-nucleotidase: ONR75_08275; 5'/3'-nucleotidase: surE; 5'-nucleotidase: ONR75_11090, ONR75_28830.
Guanine => GMP. GMP + Diphosphate <=> Guanine + 5-Phospho-alpha-D-ribose 1-diphosphate (R01229, EC 2.4.2.22). Catalysed by xanthine phosphoribosyltransferase: gpt (ONR75_13230).
dGMP <=> dGDP. ATP + dGMP <=> ADP + dGDP (R02090, EC 2.7.4.8). Catalysed by guanylate kinase: gmk.
Cytosine => Uracil. Cytosine + H2O <=> Uracil + Ammonia (R00974, EC 3.5.4.1). Catalysed by cytosine/creatinine deaminase: ONR75_29880.
Uracil => UMP. UMP + Diphosphate <=> Uracil + 5-Phospho-alpha-D-ribose 1-diphosphate (R00966, EC 2.4.2.9). Catalysed by uracil phosphoribosyltransferase: upp (ONR75_16520).
UMP => Uridine. UMP + H2O <=> Uridine + Orthophosphate (R00963, EC 3.1.3.5). Catalysed by 5'-nucleotidase: ONR75_08275; 5'/3'-nucleotidase: surE.
CMP => Cytidine. CMP + H2O <=> Cytidine + Orthophosphate (R00511, EC 3.1.3.5). Catalysed by 5'-nucleotidase: ONR75_08275; 5'/3'-nucleotidase: surE.
CMP <=> CDP. ATP + CMP <=> ADP + CDP (R00512, EC 2.7.4.25). Catalysed by CMP/dCMP kinase: cmk (ONR75_00810).
dCMP => dUMP. dCMP + H2O <=> dUMP + Ammonia (R01663, EC 3.5.4.12). Catalysed by dCMP deaminase: ONR75_32220.
dUMP => dUDP. ATP + dUMP <=> ADP + dUDP (R02098, EC 2.7.4.9). Catalysed by dTMP kinase: tmk.
dUMP => Deoxyuridine. dUMP + H2O <=> Deoxyuridine + Orthophosphate (R02102, EC 3.1.3.5, 3.1.3.89). Catalysed by 5'-nucleotidase: ONR75_08275; 5'/3'-nucleotidase: surE; 5'-nucleotidase: ONR75_11090, ONR75_28830.
dCMP => Deoxycytidine. dCMP + H2O <=> Deoxycytidine + Orthophosphate (R01664, EC 3.1.3.5, 3.1.3.89). Catalysed by 5'-nucleotidase: ONR75_08275; 5'/3'-nucleotidase: surE; 5'-nucleotidase: ONR75_11090, ONR75_28830.
dCMP <=> dCDP. ATP + dCMP <=> ADP + dCDP (R01665, EC 2.7.4.25). Catalysed by CMP/dCMP kinase: cmk.
dCTP => dUTP. dCTP + H2O <=> dUTP + Ammonia (R02325, EC 3.5.4.13). Catalysed by dCTP deaminase: ONR75_04300.
dTMP => Thymidine. dTMP + H2O <=> Thymidine + Orthophosphate (R01569, EC 3.1.3.5, 3.1.3.89). Catalysed by 5'-nucleotidase: ONR75_08275; 5'/3'-nucleotidase: surE; 5'-nucleotidase: ONR75_11090, ONR75_28830.
Thymidine <=> Thymine. Thymidine + Orthophosphate <=> Thymine + 2-Deoxy-D-ribose 1-phosphate (R01570, EC 2.4.2.4). Catalysed by thymidine phosphorylase: ONR75_07000.
dTTP => dTMP. dTTP + H2O <=> dTMP + Diphosphate (R11323, EC 3.6.1.-). Catalysed by nucleoside triphosphate pyrophosphatase: ONR75_01395.
Adenosine <=> Adenine. Adenosine + Orthophosphate <=> Adenine + alpha-D-Ribose 1-phosphate (R01561, EC 2.4.2.1). Catalysed by purine-nucleoside/S-methyl-5'-thioadenosine phosphorylase / adenosine deaminase: pgeF.
Xanthine => Xanthosine 5'-phosphate. Xanthosine 5'-phosphate + Diphosphate <=> Xanthine + 5-Phospho-alpha-D-ribose 1-diphosphate (R02142, EC 2.4.2.22). Catalysed by xanthine phosphoribosyltransferase: gpt.
Xanthosine 5'-phosphate => Xanthosine. Xanthosine 5'-phosphate + H2O <=> Xanthosine + Orthophosphate (R02719, EC 3.1.3.5). Catalysed by 5'-nucleotidase: ONR75_08275; 5'/3'-nucleotidase: surE.
UTP => UMP. UTP + H2O <=> UMP + Diphosphate (R00662, EC 3.6.1.-). Catalysed by nucleoside triphosphate pyrophosphatase: ONR75_01395.
CTP => CMP. CTP + H2O <=> CMP + Diphosphate (R00515, EC 3.6.1.-). Catalysed by nucleoside triphosphate pyrophosphatase: ONR75_01395.
XTP => Xanthosine 5'-phosphate. XTP + H2O <=> Xanthosine 5'-phosphate + Diphosphate (R02720, EC 3.6.1.66). Catalysed by XTP/dITP diphosphohydrolase: rdgB (ONR75_01215).
dIDP <=> dITP. ATP + dIDP <=> ADP + dITP (R03530, EC 2.7.4.6). Catalysed by nucleoside-diphosphate kinase: ndk.
dITP => 2'-Deoxyinosine 5'-phosphate. dITP + H2O <=> 2'-Deoxyinosine 5'-phosphate + Diphosphate (R03531, EC 3.6.1.66). Catalysed by XTP/dITP diphosphohydrolase: rdgB.
2'-Deoxyinosine 5'-phosphate => Deoxyinosine. 2'-Deoxyinosine 5'-phosphate + H2O <=> Deoxyinosine + Orthophosphate (R12958, EC 3.1.3.5, 3.1.3.89). Catalysed by 5'-nucleotidase: ONR75_08275; 5'/3'-nucleotidase: surE; 5'-nucleotidase: ONR75_11090, ONR75_28830.
IDP <=> ITP. ATP + IDP <=> ADP + ITP (R00722, EC 2.7.4.6). Catalysed by nucleoside-diphosphate kinase: ndk.
dAMP <=> dADP. ATP + dAMP <=> ADP + dADP (R01547, EC 2.7.4.3). Catalysed by adenylate kinase: ONR75_14270.
dAMP => Deoxyadenosine. dAMP + H2O <=> Deoxyadenosine + Orthophosphate (R02088, EC 3.1.3.5, 3.1.3.89). Catalysed by 5'-nucleotidase: ONR75_08275; 5'/3'-nucleotidase: surE; 5'-nucleotidase: ONR75_11090, ONR75_28830.

Modules complete in this genome:
Adenine ribonucleotide biosynthesis, IMP => ADP,ATP (M00049)
Guanine ribonucleotide biosynthesis, IMP => GDP,GTP (M00050)
Pyrimidine ribonucleotide biosynthesis, UMP => UDP/UTP,CDP/CTP (M00052)
